Organism: Homo sapiens
Category: Metabolite Pathway / Metabolic

## Summary
A triglyceride (TG, triacylglycerol, TAG, or triacylglyceride) is an ester derived from glycerol and three fatty acids. Triglycerides are the main constituents of body fat in humans and other animals, as well as vegetable fat. They are also present in the blood to enable the bidirectional transference of adipose fat and blood glucose from the liver, and are a major component of human skin oils. (Wikipedia) De novo biosynthesis of triglycerides is also known as the phosphatidic acid pathway, and it is mainly associated with the liver and adipose tissue. All membrane-localized enzymes are coloured dark green in the image. First, dihydroxyacetone phosphate (or glycerone phosphate) from glycolysis is used by the cytosolic enzyme glycerol-3-phosphate dehydrogenase [NAD(+)] to synthesize sn-glycerol 3-phosphate. Second, the mitochondrial outer membrane enzyme glycerol-3-phosphate acyltransferase esterifies an acyl-group to the sn-1 position of sn-glycerol 3-phosphate to form 1-acyl-sn-glycerol 3-phosphate (lysophosphatidic acid or LPA). The next three steps are localized to the endoplasmic reticulum membrane. The enzyme 1-acyl-sn-glycerol-3-phosphate acyltransferase converts LPA into phosphatidic acid (1,2-diacyl-sn-glycerol 3-phosphate) by esterifying an acyl-group to the sn-2 position of the glycerol backbone. Next, magnesium-dependent phosphatidate phosphatase catalyzes the conversion of phosphatidic acid into diacylglycerol. Last, the enzyme diacylglycerol O-acyltransferase synthesizes triacylglycerol from diacylglycerol and a fatty acyl-CoA.

## Reactions and transport
1. NADH + Dihydroxyacetone phosphate + Hydrogen Ion => NAD + Glycerol 3-phosphate; catalyst: Glycerol-3-phosphate dehydrogenase [NAD(+)], cytoplasmic (GPD1)
2. Dihomo-gamma-Linolenoyl-CoA + Glycerol 3-phosphate => Coenzyme A + LPA(20:3(8Z,11Z,14Z)/0:0); catalyst: Glycerol-3-phosphate acyltransferase 1, mitochondrial (GPAM)
3. Eicosadienoyl-CoA + LPA(20:3(8Z,11Z,14Z)/0:0) => Coenzyme A + PA(20:3(8Z,11Z,14Z)/20:2(11Z,14Z)); catalyst: 1-acyl-sn-glycerol-3-phosphate acyltransferase alpha (AGPAT1)
4. Water + PA(20:3(8Z,11Z,14Z)/20:2(11Z,14Z)) => Phosphate + DG(20:3(8Z,11Z,14Z)/20:2(11Z,14Z)/0:0); catalyst: Phosphatidate phosphatase LPIN1 (LPIN1)
5. Dihomo-gamma-Linolenoyl-CoA + DG(20:3(8Z,11Z,14Z)/20:2(11Z,14Z)/0:0) => Coenzyme A + TG(20:3(8Z,11Z,14Z)/20:2(11Z,14Z)/20:3(8Z,11Z,14Z)); catalyst: Diacylglycerol O-acyltransferase 1 (DGAT1)

## Linked pathways
Glycolysis via Dihydroxyacetone phosphate

## Proteins
Glycerol-3-phosphate acyltransferase 1, mitochondrial (GPAM, Q9HCL2); Glycerol-3-phosphate dehydrogenase [NAD(+)], cytoplasmic (GPD1, P21695); 1-acyl-sn-glycerol-3-phosphate acyltransferase alpha (AGPAT1, Q99943); Diacylglycerol O-acyltransferase 1 (DGAT1, O75907); Phosphatidate phosphatase LPIN1 (LPIN1, Q14693)

## Metabolites
Coenzyme A; DG(20:3(8Z,11Z,14Z)/20:2(11Z,14Z)/0:0); Dihomo-gamma-Linolenoyl-CoA; Dihydroxyacetone phosphate; Eicosadienoyl-CoA; Glycerol 3-phosphate; Hydrogen Ion; LPA(20:3(8Z,11Z,14Z)/0:0); NAD; NADH; PA(20:3(8Z,11Z,14Z)/20:2(11Z,14Z)); Phosphate; TG(20:3(8Z,11Z,14Z)/20:2(11Z,14Z)/20:3(8Z,11Z,14Z)); Water

## References
PMID 18238778, PMID 21873652, PMID 16214399, PMID 8944226, PMID 24549054, PMID 7772607, PMID 14702039, PMID 17974005

Pathway: De Novo Triacylglycerol Biosynthesis TG(20:3(8Z,11Z,14Z)/20:2(11Z,14Z)/20:3(8Z,11Z,14Z)) (SMP0035100, PW036002)